One subsystem of Cecum.out.p_ctg.gfa.seq.fa.len.linear.fa.bin.510 (ParkinsonLab/ChickenGIT_modeling), a genome-scale metabolic model of an organism or community that the file does not name: 38 reactions and 10 genes.

reaction | equation | compartment | EC | gene rule | PMID
2-phospho-D-glycerate hydro-lyase (phosphoenolpyruvate-forming) | 2-Phospho-D-glycerate ⇌ H2O + Phosphoenolpyruvate | cytosol | 4.2.1.11 | sequence_1_416737_415490 | -
ATP:pyruvate 2-O-phosphotransferase | H+ + ADP + Phosphoenolpyruvate → ATP + Pyruvate | cytosol | 2.7.1.40 | sequence_2_614099_615472 | -
GTP:pyruvate 2-O-phosphotransferase | H+ + Phosphoenolpyruvate + GDP → Pyruvate + GTP | cytosol | 2.7.1.40 | sequence_2_614099_615472 | -
CTP:pyruvate 2-O-phosphotransferase | H+ + Phosphoenolpyruvate + CDP → Pyruvate + CTP | cytosol | 2.7.1.40 | sequence_2_614099_615472 | -
CTP:D-fructose-6-phosphate 1-phosphotransferase | CTP + D-fructose-6-phosphate → H+ + CDP + D-fructose-1,6-bisphosphate | cytosol | 2.7.1.11 | sequence_1_126995_125862 | -
D-fructose-1,6-bisphosphate D-glyceraldehyde-3-phosphate-lyase (glycerone-phosphate-forming) | D-fructose-1,6-bisphosphate ⇌ Glycerone-phosphate + Glyceraldehyde3-phosphate | cytosol | 4.1.2.13, 4.1.2.7 | sequence_1_68441_67521 | -
D-glyceraldehyde-3-phosphate aldose-ketose-isomerase | Glyceraldehyde3-phosphate ⇌ Glycerone-phosphate | cytosol | 5.3.1.1 | sequence_2_148592_149332 | -
Sedoheptulose 1,7-bisphosphate D-glyceraldehyde-3-phosphate-lyase | Sedoheptulose 1,7-bisphosphate ⇌ Glycerone-phosphate + D-Erythrose4-phosphate | cytosol | 4.1.2.13, 4.1.2.7 | sequence_1_68441_67521 | -
D-Fructose 1-phosphate D-glyceraldehyde-3-phosphate-lyase | D-fructose-1-phosphate ⇌ Glycerone-phosphate + D-Glyceraldehyde | cytosol | 4.1.2.13, 4.1.2.7 | sequence_1_68441_67521 | -
beta-D-fructose-1,6-bisphosphate D-glyceraldehyde-3-phosphate-lyase (glycerone-phosphate-forming) | 1,6-di-O-phosphonato-beta-D-fructofuranose ⇌ Glycerone-phosphate + Glyceraldehyde3-phosphate | cytosol | 4.1.2.13, 4.1.2.7 | sequence_1_68441_67521 | -
D-Glyceraldehyde-3-phosphate:NAD+ oxidoreductase(phosphorylating) | Phosphate + NAD + Glyceraldehyde3-phosphate ⇌ H+ + NADH + 1,3-Bisphospho-D-glycerate | cytosol | 1.2.1.12 | sequence_2_144637_145608 | -
ATP:3-phospho-D-glycerate 1-phosphotransferase | ATP + 3-Phosphoglycerate ⇌ ADP + 1,3-Bisphospho-D-glycerate | cytosol | 2.7.2.3 | sequence_2_147194_148375 | -
CTP:Sedoheptulose 7-phosphate 1-phosphotransferase | CTP + Sedoheptulose7-phosphate → H+ + CDP + Sedoheptulose 1,7-bisphosphate | cytosol | 2.7.1.11 | sequence_1_126995_125862 | -
CTP:D-Tagatose 6-phosphate 1-phosphotransferase | CTP + D-Tagatose 6-phosphate → H+ + CDP + D-Tagatose 1,6-biphosphate | cytosol | 2.7.1.11 | sequence_1_126995_125862 | -
CTP:D-fructose-6-phosphate 1-phosphotransferase | CTP + 6-O-phosphonato-beta-D-fructofuranose → H+ + CDP + 1,6-di-O-phosphonato-beta-D-fructofuranose | cytosol | 2.7.1.11 | sequence_1_126995_125862 | -
UTP:pyruvate 2-O-phosphotransferase | H+ + UDP + Phosphoenolpyruvate → Pyruvate + UTP | cytosol | 2.7.1.40 | sequence_2_614099_615472 | -
UTP:D-fructose-6-phosphate 1-phosphotransferase | UTP + D-fructose-6-phosphate → H+ + UDP + D-fructose-1,6-bisphosphate | cytosol | 2.7.1.11 | sequence_1_126995_125862 | -
UTP:Sedoheptulose 7-phosphate 1-phosphotransferase | UTP + Sedoheptulose7-phosphate → H+ + UDP + Sedoheptulose 1,7-bisphosphate | cytosol | 2.7.1.11 | sequence_1_126995_125862 | -
UTP:D-Tagatose 6-phosphate 1-phosphotransferase | UTP + D-Tagatose 6-phosphate → H+ + UDP + D-Tagatose 1,6-biphosphate | cytosol | 2.7.1.11 | sequence_1_126995_125862 | -
UTP:D-fructose-6-phosphate 1-phosphotransferase | UTP + 6-O-phosphonato-beta-D-fructofuranose → H+ + UDP + 1,6-di-O-phosphonato-beta-D-fructofuranose | cytosol | 2.7.1.11 | sequence_1_126995_125862 | -
ITP:pyruvate 2-O-phosphotransferase | H+ + Phosphoenolpyruvate + IDP → Pyruvate + ITP | cytosol | 2.7.1.40 | sequence_2_614099_615472 | -
ITP:D-fructose-6-phosphate 1-phosphotransferase | ITP + D-fructose-6-phosphate → H+ + IDP + D-fructose-1,6-bisphosphate | cytosol | 2.7.1.11 | sequence_1_126995_125862 | -
ITP:Sedoheptulose 7-phosphate 1-phosphotransferase | ITP + Sedoheptulose7-phosphate → H+ + IDP + Sedoheptulose 1,7-bisphosphate | cytosol | 2.7.1.11 | sequence_1_126995_125862 | -
ITP:D-Tagatose 6-phosphate 1-phosphotransferase | ITP + D-Tagatose 6-phosphate → H+ + IDP + D-Tagatose 1,6-biphosphate | cytosol | 2.7.1.11 | sequence_1_126995_125862 | -
ITP:D-fructose-6-phosphate 1-phosphotransferase | ITP + 6-O-phosphonato-beta-D-fructofuranose → H+ + IDP + 1,6-di-O-phosphonato-beta-D-fructofuranose | cytosol | 2.7.1.11 | sequence_1_126995_125862 | -
dATP:pyruvate 2-O-phosphotransferase | H+ + Phosphoenolpyruvate + dADP → Pyruvate + dATP | cytosol | 2.7.1.40 | sequence_2_614099_615472 | -
dGTP:pyruvate 2-O-phosphotransferase | H+ + Phosphoenolpyruvate + dGDP → Pyruvate + dGTP | cytosol | 2.7.1.40 | sequence_2_614099_615472 | -
NTP:pyruvate O2-phosphotransferase | H+ + Phosphoenolpyruvate + NDP → Pyruvate + NTP | cytosol | 2.7.1.40 | sequence_2_614099_615472 | -
D-glucose-6-phosphate aldose-ketose-isomerase | D-glucose-6-phosphate ⇌ D-fructose-6-phosphate | cytosol | 5.3.1.9 | sequence_1_193469_192165 | -
ATP:D-fructose-6-phosphate 1-phosphotransferase | ATP + D-fructose-6-phosphate → H+ + ADP + D-fructose-1,6-bisphosphate | cytosol | 2.7.1.11 | sequence_1_126995_125862 | -
beta-D-Glucose 6-phosphate ketol-isomerase | beta-D-Glucose 6-phosphate ⇌ D-fructose-6-phosphate | cytosol | 5.3.1.9 | sequence_1_193469_192165 | -
2-Phospho-D-glycerate 2,3-phosphomutase | 2-Phospho-D-glycerate ⇌ 3-Phosphoglycerate | cytosol | 5.4.2.12 | sequence_2_149544_151058 | -
ATP:Sedoheptulose 7-phosphate 1-phosphotransferase | ATP + Sedoheptulose7-phosphate → H+ + ADP + Sedoheptulose 1,7-bisphosphate | cytosol | 2.7.1.11 | sequence_1_126995_125862 | -
alpha-D-Glucose 6-phosphate ketol-isomerase | D-glucose-6-phosphate ⇌ beta-D-Glucose 6-phosphate | cytosol | 5.3.1.9 | sequence_1_193469_192165 | -
ATP:D-tagatose-6-phosphate 1-phosphotransferase | ATP + D-Tagatose 6-phosphate → H+ + ADP + D-Tagatose 1,6-biphosphate | cytosol | 2.7.1.11 | sequence_1_126995_125862 or sequence_1_860320_859406 | -
3-Phospho-D-erythronate hydro-lyase | 3-Phospho-D-erythronate ⇌ H2O + Phosphoenol-4-deoxy-3-tetrulosonate | cytosol | 4.2.1.11 | sequence_1_416737_415490 | -
alpha-D-Glucose 6-phosphate ketol-isomerase | 6-O-phosphonato-alpha-D-glucopyranose ⇌ 6-O-phosphonato-beta-D-fructofuranose | cytosol | 5.3.1.9 | sequence_1_193469_192165 | -
ATP:D-fructose-6-phosphate 1-phosphotransferase | ATP + 6-O-phosphonato-beta-D-fructofuranose → H+ + ADP + 1,6-di-O-phosphonato-beta-D-fructofuranose | cytosol | 2.7.1.11 | sequence_1_126995_125862 | -

Subsystem: glycolysis I (from glucose 6-phosphate)